Carbon metabolism - Bacillus carboniphilus
KEGG pathway bcao01200
Organism: Bacillus carboniphilus (Prokaryotes > Bacteria > Bacilli > Bacillus)
Genes are placed on KEGG's reference pathway by orthology. The organism may not use every step.
Class: Pathway map

Carbon metabolism is the most basic aspect of life. This map presents an overall view of central carbon metabolism, where the number of carbons is shown for each compound denoted by a circle, excluding a cofactor (CoA, CoM, THF, or THMPT) that is replaced by an asterisk. The map contains carbon utilization pathways of glycolysis (map00010), pentose phosphate pathway (map00030), and citrate cycle (map00020), and six known carbon fixation pathways (map00710 and map00720) as well as some pathways of methane metabolism (map00680). The six carbon fixation pathways are: (1) reductive pentose phosphate cycle (Calvin cycle) in plants and cyanobacteria that perform oxygenic photosynthesis, (2) reductive citrate cycle in photosynthetic green sulfur bacteria and some chemolithoautotrophs, (3) 3-hydroxypropionate bi-cycle in photosynthetic green nonsulfur bacteria, two variants of 4-hydroxybutyrate pathways in Crenarchaeota called (4) hydroxypropionate-hydroxybutyrate cycle and (5) dicarboxylate-hydroxybutyrate cycle, and (6) reductive acetyl-CoA pathway in methanogenic bacteria.

## Citrate cycle (TCA cycle, Krebs cycle) (module M00009, complete in this genome)
(1) Acetyl-CoA + Oxaloacetate <=> Citrate. Citrate + CoA <=> Acetyl-CoA + H2O + Oxaloacetate (R00351, EC 2.3.3.5). Catalysed by 2-methylcitrate synthase: citZ (LC087_08840).
(2) Citrate => Isocitrate. Citrate <=> cis-Aconitate + H2O (R01325, EC 4.2.1.3). Catalysed by aconitate hydratase A / 2-methylisocitrate dehydratase: acnA (LC087_04530). Then: Isocitrate <=> cis-Aconitate + H2O (R01900, EC 4.2.1.3). Catalysed by aconitate hydratase A / 2-methylisocitrate dehydratase: acnA. Alternatively: Citrate <=> Isocitrate (R01324, EC 4.2.1.3). Catalysed by aconitate hydratase A / 2-methylisocitrate dehydratase: acnA.
(3) Isocitrate => 2-Oxoglutarate. Isocitrate + NADP+ <=> Oxalosuccinate + NADPH + H+ (R01899, EC 1.1.1.42). Catalysed by isocitrate dehydrogenase: icd (LC087_08835). Then: Oxalosuccinate <=> 2-Oxoglutarate + CO2 (R00268, EC 1.1.1.42). Catalysed by isocitrate dehydrogenase: icd. Alternatively: Isocitrate + NADP+ <=> 2-Oxoglutarate + CO2 + NADPH + H+ (R00267, EC 1.1.1.42). Catalysed by isocitrate dehydrogenase: icd.
(4) 2-Oxoglutarate + Enzyme N6-(lipoyl)lysine => [Dihydrolipoyllysine-residue succinyltransferase] S-succinyldihydrolipoyllysine. Reaction R00621 then R03316 or R01700. No gene is listed for this step.
(5) [Dihydrolipoyllysine-residue succinyltransferase] S-succinyldihydrolipoyllysine => Succinyl-CoA + Enzyme N6-(dihydrolipoyl)lysine. Succinyl-CoA + Enzyme N6-(dihydrolipoyl)lysine <=> CoA + [Dihydrolipoyllysine-residue succinyltransferase] S-succinyldihydrolipoyllysine (R02570, EC 2.3.1.61). Catalysed by 2-oxoglutarate dehydrogenase E2 component (dihydrolipoamide succinyltransferase): odhB (LC087_03965).
(6) Enzyme N6-(dihydrolipoyl)lysine => Enzyme N6-(lipoyl)lysine. Enzyme N6-(dihydrolipoyl)lysine + NAD+ <=> Enzyme N6-(lipoyl)lysine + NADH + H+ (R07618, EC 1.8.1.4). Catalysed by dihydrolipoyl dehydrogenase: lpdA (LC087_03630), lpdA (LC087_07045).
  Alternative to steps 4-5: 2-Oxoglutarate <=> Succinyl-CoA. 2 Reduced ferredoxin + Succinyl-CoA + CO2 + 2 H+ <=> 2 Oxidized ferredoxin + 2-Oxoglutarate + CoA (R01197, EC 1.2.7.11, 1.2.7.3). Catalysed by 2-oxoglutarate/2-oxoacid ferredoxin oxidoreductase subunit alpha: LC087_04715; 2-oxoglutarate/2-oxoacid ferredoxin oxidoreductase subunit beta: LC087_04710.
(7) Succinyl-CoA <=> Succinate. ATP + Succinate + CoA <=> ADP + Orthophosphate + Succinyl-CoA (R00405, EC 6.2.1.5). Catalysed by succinyl-CoA synthetase alpha subunit: sucD (LC087_05155); succinyl-CoA synthetase beta subunit: sucC (LC087_05160).
(8) Succinate <=> Fumarate. Quinone + Succinate <=> Hydroquinone + Fumarate (R02164, EC 1.3.5.1). Catalysed by succinate dehydrogenase flavoprotein subunit: sdhA (LC087_08580); succinate dehydrogenase iron-sulfur subunit: sdhB (LC087_08575); succinate dehydrogenase cytochrome b subunit: LC087_08585.
(9) Fumarate <=> (S)-Malate. (S)-Malate <=> Fumarate + H2O (R01082, EC 4.2.1.2). Catalysed by fumarate hydratase, class I: LC087_17880; fumarate hydratase, class II: fumC (LC087_10585).
(10) (S)-Malate <=> Oxaloacetate. (S)-Malate + NAD+ <=> Oxaloacetate + NADH + H+ (R00342, EC 1.1.1.37). Catalysed by malate dehydrogenase: mdh (LC087_08830).

## Glyoxylate cycle (module M00012, complete in this genome)
(1) Acetyl-CoA + Oxaloacetate <=> Citrate. Reaction R00351 (citZ), as in step 1 of module M00009.
(2) Citrate => cis-Aconitate. Reaction R01325 (acnA), as in step 2 of module M00009.
(3) cis-Aconitate => Isocitrate. Reaction R01900 (acnA), as in step 2 of module M00009.
(4) Isocitrate => Glyoxylate. Isocitrate <=> Succinate + Glyoxylate (R00479, EC 4.1.3.1). Catalysed by isocitrate/methylisocitrate lyase: aceA (LC087_01100).
(5) Acetyl-CoA + Glyoxylate <=> (S)-Malate. (S)-Malate + CoA <=> Acetyl-CoA + H2O + Glyoxylate (R00472, EC 2.3.3.9). Catalysed by malate synthase: LC087_15820.
(6) (S)-Malate <=> Oxaloacetate. Reaction R00342 (mdh), as in step 10 of module M00009.

## Serine biosynthesis, glycerate-3P => serine (module M00020, complete in this genome)
(1) 3-Phospho-D-glycerate => 3-Phosphonooxypyruvate. 3-Phospho-D-glycerate + NAD+ <=> 3-Phosphonooxypyruvate + NADH + H+ (R01513, EC 1.1.1.95). Catalysed by D-3-phosphoglycerate dehydrogenase / 2-oxoglutarate reductase: serA (LC087_06480).
(2) 3-Phosphonooxypyruvate => O-Phospho-L-serine. O-Phospho-L-serine + 2-Oxoglutarate <=> 3-Phosphonooxypyruvate + L-Glutamate (R04173, EC 2.6.1.52). Catalysed by phosphoserine aminotransferase: serC (LC087_00965).
(3) O-Phospho-L-serine => L-Serine. O-Phospho-L-serine + H2O <=> L-Serine + Orthophosphate (R00582, EC 3.1.3.3). Catalysed by phosphoserine phosphatase: LC087_04150.

## Glycolysis (Embden-Meyerhof pathway), glucose => pyruvate (module M00001, partly present)
(1) alpha-D-Glucose => alpha-D-Glucose 6-phosphate. ATP + alpha-D-Glucose <=> ADP + alpha-D-Glucose 6-phosphate (R01786, EC 2.7.1.2). Catalysed by glucokinase: LC087_07460.
(2) alpha-D-Glucose 6-phosphate <=> D-Fructose 6-phosphate. Reaction R13199. No gene is listed for this step.
(3) D-Fructose 6-phosphate => D-Fructose 1,6-bisphosphate. Reaction R00756 or R05805. No gene is listed for this step.
(4) D-Fructose 1,6-bisphosphate <=> Glycerone phosphate + D-Glyceraldehyde 3-phosphate (R01068, EC 4.1.2.13). Catalysed by fructose-bisphosphate aldolase, class II: LC087_12570.
(5) Glycerone phosphate <=> D-Glyceraldehyde 3-phosphate. D-Glyceraldehyde 3-phosphate <=> Glycerone phosphate (R01015, EC 5.3.1.1). Catalysed by triosephosphate isomerase (TIM): tpiA (LC087_10945).
(6) D-Glyceraldehyde 3-phosphate <=> 3-Phospho-D-glyceroyl phosphate. D-Glyceraldehyde 3-phosphate + Orthophosphate + NAD+ <=> 3-Phospho-D-glyceroyl phosphate + NADH + H+ (R01061, EC 1.2.1.59). Catalysed by glyceraldehyde-3-phosphate dehydrogenase (NAD(P)+) (phosphorylating): LC087_08770. Alternatively: D-Glyceraldehyde 3-phosphate + Orthophosphate + NADP+ <=> 3-Phospho-D-glyceroyl phosphate + NADPH + H+ (R01063, EC 1.2.1.59). Catalysed by glyceraldehyde-3-phosphate dehydrogenase (NAD(P)+) (phosphorylating): LC087_08770.
(7) 3-Phospho-D-glyceroyl phosphate <=> 3-Phospho-D-glycerate. ATP + 3-Phospho-D-glycerate <=> ADP + 3-Phospho-D-glyceroyl phosphate (R01512, EC 2.7.2.3). Catalysed by phosphoglycerate kinase: LC087_10950.
(8) 3-Phospho-D-glycerate <=> 2-Phospho-D-glycerate. 2-Phospho-D-glycerate <=> 3-Phospho-D-glycerate (R01518, EC 5.4.2.11, 5.4.2.12). Catalysed by 2,3-bisphosphoglycerate-dependent phosphoglycerate mutase: LC087_15145, LC087_15155, LC087_16685; 2,3-bisphosphoglycerate-independent phosphoglycerate mutase: gpmI (LC087_10940).
(9) 2-Phospho-D-glycerate <=> Phosphoenolpyruvate. 2-Phospho-D-glycerate <=> Phosphoenolpyruvate + H2O (R00658, EC 4.2.1.11). Catalysed by enolase 1/2/3: eno (LC087_10935).
(10) Phosphoenolpyruvate => Pyruvate. Reaction R00200. No gene is listed for this step.

## Reductive citrate cycle (Arnon-Buchanan cycle) (module M00173, partly present)
(1) Acetyl-CoA <=> Pyruvate. 2 Reduced ferredoxin + Acetyl-CoA + CO2 + 2 H+ <=> 2 Oxidized ferredoxin + Pyruvate + CoA (R01196, EC 1.2.7.11). Catalysed by 2-oxoglutarate/2-oxoacid ferredoxin oxidoreductase subunit alpha: LC087_04715; 2-oxoglutarate/2-oxoacid ferredoxin oxidoreductase subunit beta: LC087_04710.
(2) Pyruvate => Phosphoenolpyruvate. Reaction R00199 or R00206. No gene is listed for this step.
(3) Phosphoenolpyruvate => Oxaloacetate. Reaction R00345. No gene is listed for this step.
  Alternative to steps 2-3: Pyruvate => Oxaloacetate. ATP + Pyruvate + HCO3- <=> ADP + Orthophosphate + Oxaloacetate (R00344, EC 6.4.1.1). Catalysed by pyruvate carboxylase: pyc (LC087_05810).
(4) Oxaloacetate <=> (S)-Malate. Reaction R00342 (mdh), as in step 10 of module M00009.
(5) (S)-Malate <=> Fumarate. Reaction R01082 (LC087_17880, fumC), as in step 9 of module M00009.
(6) Fumarate <=> Succinate. Reaction R02164 (sdhA, sdhB, LC087_08585), as in step 8 of module M00009.
(7) Succinate <=> Succinyl-CoA. Reaction R00405 (sucD, sucC), as in step 7 of module M00009.
(8) Succinyl-CoA <=> 2-Oxoglutarate. Reaction R01197 (LC087_04715, LC087_04710), as in the alternative to steps 4-5 of module M00009.
(9) 2-Oxoglutarate <=> Isocitrate. Reaction R00267 (icd), as in step 3 of module M00009.
(10) Isocitrate => cis-Aconitate. Reaction R01900 (acnA), as in step 2 of module M00009.
(11) cis-Aconitate => Citrate. Reaction R01325 (acnA), as in step 2 of module M00009.
(12) Citrate => (3S)-Citryl-CoA. Reaction R01322. No gene is listed for this step.
(13) (3S)-Citryl-CoA => Oxaloacetate + Acetyl-CoA. Reaction R00354. No gene is listed for this step.

## Reductive pentose phosphate cycle (Calvin cycle) (module M00165, partly present)
(1) CO2 + D-Ribulose 1,5-bisphosphate => 3-Phospho-D-glycerate. Reaction R00024. No gene is listed for this step.
(2) 3-Phospho-D-glycerate <=> 3-Phospho-D-glyceroyl phosphate. Reaction R01512 (LC087_10950), as in step 7 of module M00001.
(3) 3-Phospho-D-glyceroyl phosphate <=> D-Glyceraldehyde 3-phosphate. Reaction R01061 (LC087_08770), as in step 6 of module M00001. Alternatively: Reaction R01063 (LC087_08770), as in step 6 of module M00001.
(4) D-Glyceraldehyde 3-phosphate <=> Glycerone phosphate. Reaction R01015 (tpiA), as in step 5 of module M00001.
(5) D-Glyceraldehyde 3-phosphate + Glycerone phosphate <=> D-Fructose 1,6-bisphosphate. Reaction R01068 (LC087_12570), as in step 4 of module M00001.
(6) D-Fructose 1,6-bisphosphate => D-Fructose 6-phosphate. Reaction R00762. No gene is listed for this step.
(7) D-Fructose 6-phosphate + D-Glyceraldehyde 3-phosphate <=> D-Erythrose 4-phosphate + D-Xylulose 5-phosphate. Reaction R01067. No gene is listed for this step.
(8) D-Erythrose 4-phosphate + Glycerone phosphate => Sedoheptulose 1,7-bisphosphate. Sedoheptulose 1,7-bisphosphate <=> Glycerone phosphate + D-Erythrose 4-phosphate (R01829, EC 4.1.2.13). Catalysed by fructose-bisphosphate aldolase, class II: LC087_12570.
(9) From the product of step 7: D-Erythrose 4-phosphate + D-Fructose 6-phosphate <=> Sedoheptulose 7-phosphate + D-Glyceraldehyde 3-phosphate. Sedoheptulose 7-phosphate + D-Glyceraldehyde 3-phosphate <=> D-Erythrose 4-phosphate + D-Fructose 6-phosphate (R08575, EC 2.2.1.2). Catalysed by transaldolase: fsa (LC087_12565).
(10) From the product of step 8: Sedoheptulose 1,7-bisphosphate => Sedoheptulose 7-phosphate. Reaction R01845. No gene is listed for this step.
(11) Sedoheptulose 7-phosphate + D-Glyceraldehyde 3-phosphate <=> D-Ribose 5-phosphate + D-Xylulose 5-phosphate. Reaction R01641. No gene is listed for this step.
(12) D-Ribose 5-phosphate <=> D-Ribulose 5-phosphate (R01056, EC 5.3.1.6). Catalysed by ribose 5-phosphate isomerase B: rpiB (LC087_12360).
(13) From the product of step 11: D-Xylulose 5-phosphate <=> D-Ribulose 5-phosphate. Reaction R01529. No gene is listed for this step.
(14) D-Ribulose 5-phosphate => D-Ribulose 1,5-bisphosphate. Reaction R01523. No gene is listed for this step.

## Pentose phosphate pathway, oxidative phase, glucose-6P => ribulose-5P (module M00006, partly present)
(1) beta-D-Glucose 6-phosphate => D-Glucono-1,5-lactone 6-phosphate. beta-D-Glucose 6-phosphate + NADP+ <=> D-Glucono-1,5-lactone 6-phosphate + NADPH + H+ (R02736, EC 1.1.1.363, 1.1.1.49). Catalysed by glucose-6-phosphate 1-dehydrogenase: zwf (LC087_06945). Alternatively: beta-D-Glucose 6-phosphate + NAD+ <=> D-Glucono-1,5-lactone 6-phosphate + NADH + H+ (R10907, EC 1.1.1.363). Catalysed by glucose-6-phosphate 1-dehydrogenase: zwf.
(2) D-Glucono-1,5-lactone 6-phosphate => 6-Phospho-D-gluconate. Reaction R02035. No gene is listed for this step.
(3) 6-Phospho-D-gluconate => D-Ribulose 5-phosphate. 6-Phospho-D-gluconate + NADP+ <=> D-Ribulose 5-phosphate + CO2 + NADPH + H+ (R01528, EC 1.1.1.44). Catalysed by 6-phosphogluconate dehydrogenase: gndA (LC087_06955). Alternatively: 6-Phospho-D-gluconate + NAD+ <=> D-Ribulose 5-phosphate + CO2 + NADH + H+ (R10221, EC 1.1.1.343). Catalysed by 6-phosphogluconate dehydrogenase: gndA.

## Glycine cleavage system (module M00621, partly present)
(1) Glycine + Lipoylprotein <=> [Protein]-S8-aminomethyldihydrolipoyllysine + CO2 (R03425, EC 1.4.4.2). Catalysed by glycine cleavage system P protein (glycine dehydrogenase) subunit 1: gcvPA (LC087_07275).
(2) [Protein]-S8-aminomethyldihydrolipoyllysine + Tetrahydrofolate <=> Dihydrolipoylprotein + 5,10-Methylenetetrahydrofolate + Ammonia (R04125, EC 2.1.2.10). Catalysed by glycine cleavage system T protein (aminomethyltransferase): gcvT (LC087_07280).
(3) Dihydrolipoylprotein => Lipoylprotein. Dihydrolipoylprotein + NAD+ <=> Lipoylprotein + NADH + H+ (R03815, EC 1.8.1.4). Catalysed by dihydrolipoyl dehydrogenase: lpdA.
(4) From the substrate of step 2: Glycine + Tetrahydrofolate => Ammonia + 5,10-Methylenetetrahydrofolate. Glycine + Tetrahydrofolate + NAD+ <=> 5,10-Methylenetetrahydrofolate + Ammonia + CO2 + NADH + H+ (R01221, EC 1.4.1.27). Catalysed by glycine cleavage system P protein (glycine dehydrogenase) subunit 1: gcvPA; dihydrolipoyl dehydrogenase: lpdA; glycine cleavage system T protein (aminomethyltransferase): gcvT; glycine cleavage system H protein: gcvH (LC087_10460).

## Propanoyl-CoA metabolism, propanoyl-CoA => succinyl-CoA (module M00741, partly present)
(1) Propanoyl-CoA => (S)-Methylmalonyl-CoA. ATP + Propanoyl-CoA + HCO3- <=> ADP + Orthophosphate + (S)-Methylmalonyl-CoA (R01859, EC 6.4.1.3). Catalysed by propionyl-CoA carboxylase beta subunit: LC087_06975.
(2) (S)-Methylmalonyl-CoA => (R)-Methylmalonyl-CoA. (R)-Methylmalonyl-CoA <=> (S)-Methylmalonyl-CoA (R02765, EC 5.1.99.1). Catalysed by methylmalonyl-CoA/ethylmalonyl-CoA epimerase: mce (LC087_06980).
(3) (R)-Methylmalonyl-CoA <=> Succinyl-CoA (R00833, EC 5.4.99.2). Catalysed by methylmalonyl-CoA mutase: LC087_07015.

## Further reactions
  Acetyl-CoA => Malonyl-CoA. ATP + Acetyl-CoA + HCO3- <=> ADP + Orthophosphate + Malonyl-CoA (R00742, EC 6.4.1.2). Catalysed by acetyl-CoA carboxylase, biotin carboxylase subunit: LC087_05665, accC (LC087_07145); acetyl-CoA carboxylase carboxyl transferase subunit beta: accD (LC087_08870); acetyl-CoA carboxylase biotin carboxyl carrier protein: accB (LC087_07150).
  Acetoacetyl-CoA <=> Acetyl-CoA. 2 Acetyl-CoA <=> CoA + Acetoacetyl-CoA (R00238, EC 2.3.1.9). Catalysed by acetyl-CoA C-acetyltransferase: LC087_12615.
  (2S)-Ethylmalonyl-CoA <=> (2R)-Ethylmalonyl-CoA (R09979, EC 5.1.99.1). Catalysed by methylmalonyl-CoA/ethylmalonyl-CoA epimerase: mce.
  Hydrogen peroxide => Oxygen. 2 Hydrogen peroxide <=> Oxygen + 2 H2O (R00009, EC 1.11.1.6). Catalysed by catalase: katA (LC087_06885).
  (S)-Malate <=> Pyruvate. (S)-Malate + NAD+ <=> Pyruvate + CO2 + NADH + H+ (R00214, EC 1.1.1.38). Catalysed by malate dehydrogenase (oxaloacetate-decarboxylating): LC087_08880.
  Acetate <=> Acetyl phosphate. ATP + Acetate <=> ADP + Acetyl phosphate (R00315, EC 2.7.2.1). Catalysed by acetate kinase: LC087_08945.
  10-Formyltetrahydrofolate => 5,10-Methenyltetrahydrofolate. 5,10-Methenyltetrahydrofolate + H2O <=> 10-Formyltetrahydrofolate + H+ (R01655, EC 3.5.4.9). Catalysed by methylenetetrahydrofolate dehydrogenase (NADP+) / methenyltetrahydrofolate cyclohydrolase: folD (LC087_07130).
  5,10-Methenyltetrahydrofolate => 5,10-Methylenetetrahydrofolate. 5,10-Methylenetetrahydrofolate + NADP+ <=> 5,10-Methenyltetrahydrofolate + NADPH (R01220, EC 1.5.1.5). Catalysed by methylenetetrahydrofolate dehydrogenase (NADP+) / methenyltetrahydrofolate cyclohydrolase: folD.
  Propanoyl-CoA => Propenoyl-CoA. Electron-transferring flavoprotein + Propanoyl-CoA <=> Reduced electron-transferring flavoprotein + Propenoyl-CoA (R04432, EC 1.3.8.1). Catalysed by butyryl-CoA dehydrogenase: LC087_12600.
  Oxaloacetate => Phosphoenolpyruvate. ATP + Oxaloacetate <=> ADP + Phosphoenolpyruvate + CO2 (R00341, EC 4.1.1.49). Catalysed by phosphoenolpyruvate carboxykinase (ATP): pckA (LC087_09360).
  O-Acetyl-L-serine + Hydrogen sulfide => L-Cysteine. O-Acetyl-L-serine + Hydrogen sulfide <=> L-Cysteine + Acetate (R00897, EC 2.5.1.47). Catalysed by cysteine synthase: cysK (LC087_09205).
  D-Ribose 5-phosphate <=> 5-Phospho-alpha-D-ribose 1-diphosphate. ATP + D-Ribose 5-phosphate <=> AMP + 5-Phospho-alpha-D-ribose 1-diphosphate (R01049, EC 2.7.6.1). Catalysed by ribose-phosphate pyrophosphokinase: LC087_14030.
  (Z)-But-2-ene-1,2,3-tricarboxylate <=> (2S,3R)-3-Hydroxybutane-1,2,3-tricarboxylate. (2S,3R)-3-Hydroxybutane-1,2,3-tricarboxylate <=> (Z)-But-2-ene-1,2,3-tricarboxylate + H2O (R04425, EC 4.2.1.99). Catalysed by aconitate hydratase A / 2-methylisocitrate dehydratase: acnA.
  Pyruvate => Acetyl-CoA. Pyruvate + CoA + NAD+ <=> Acetyl-CoA + CO2 + NADH + H+ (R00209, EC 1.2.1.104). Catalysed by pyruvate dehydrogenase E1 component subunit beta: LC087_03620; dihydrolipoyl dehydrogenase: lpdA; pyruvate dehydrogenase E2 component (dihydrolipoyllysine-residue acetyltransferase): LC087_03625.
  Butanoyl-CoA => Crotonoyl-CoA. Butanoyl-CoA + FAD <=> FADH2 + Crotonoyl-CoA (R01175, EC 1.3.8.1). Catalysed by butyryl-CoA dehydrogenase: LC087_12600.
  (S)-3-Hydroxybutanoyl-CoA <=> Acetoacetyl-CoA. (S)-3-Hydroxybutanoyl-CoA + NADP+ <=> Acetoacetyl-CoA + NADPH + H+ (R01976, EC 1.1.1.157). Catalysed by 3-hydroxybutyryl-CoA dehydrogenase: LC087_02960, LC087_12610.
  2-Oxoglutarate => Succinyl-CoA. 2-Oxoglutarate + CoA + NAD+ <=> Succinyl-CoA + CO2 + NADH + H+ (R08549, EC 1.2.1.105). Catalysed by dihydrolipoyl dehydrogenase: lpdA; 2-oxoglutarate dehydrogenase E2 component (dihydrolipoamide succinyltransferase): odhB.
  L-Serine => Ammonia + Pyruvate. L-Serine <=> Pyruvate + Ammonia (R00220, EC 4.3.1.17). Catalysed by L-serine dehydratase: sdaAA (LC087_05265), sdaAB (LC087_05270).

## Modules complete in this genome
  Serine biosynthesis, glycerate-3P => serine (M00020)
  Citrate cycle, first carbon oxidation, oxaloacetate => 2-oxoglutarate (M00010)
  Citrate cycle, second carbon oxidation, 2-oxoglutarate => oxaloacetate (M00011)
  Glyoxylate cycle (M00012)
  PRPP biosynthesis, ribose-5P => PRPP (M00005)
  Citrate cycle (TCA cycle, Krebs cycle) (M00009)
